One subsystem of AGORA2 Bacillus cereus BMG1 7, a genome-scale metabolic model of Bacillus cereus BMG1 7, version 2.01: 20 reactions and 44 genes.

1. Acetyl Coenzyme A C-Acetyltransferase, EC 2.3.1.9
   2 Acetyl-CoA <-> Acetoacetyl-CoA + CoA  (cytosol)
   Genes: IES_RS24960 or (IES_RS06190 or IES_RS00755 or IES_RS08195) or (IES_RS06190 or WP_001030509.1 or WP_021727734.1 or WP_001206324.1 or IES_RS08195 or IES_RS00755 or WP_000552075.1)

2. 2-Aminomuconate Reductase, EC 1.5.1.-
   2-aminomuconate(2-) + H2O + H+ + NADPH -> 2-oxoadipate(2-) + NADP+ + Ammonium  (cytosol)
   Genes: WP_000259555.1

3. anthranilate synthase, EC 4.1.3.27
   chorismate + L-glutamine -> anthranilate + L-glutamate + H+ + Pyruvate  (cytosol)
   Genes: 1053196.3.2788_2.peg or 1053196.3.2789_1.peg

4. anthranilate phosphoribosyltransferase, EC 2.4.2.18
   anthranilate + 5-Phospho-alpha-D-ribose 1-diphosphate -> Diphosphate + N-(5-Phospho-D-ribosyl)anthranilate  (cytosol)
   Genes: 1053196.3.2787_5.peg

5. phosphoribosylanthranilate isomerase, EC 5.3.1.24
   N-(5-Phospho-D-ribosyl)anthranilate <-> 1-(2-Carboxyphenylamino)-1-deoxy-D-ribulose 5-phosphate  (cytosol)
   Genes: 1053196.3.2785_6.peg

6. indole-3-glycerol-phosphate synthase, EC 4.1.1.48
   1-(2-Carboxyphenylamino)-1-deoxy-D-ribulose 5-phosphate + H+ -> C-(3-Indolyl)-glycerol 3-phosphate + CO2 + H2O  (cytosol)
   Genes: 1053196.3.2786_9.peg

7. tryptophan synthase (indoleglycerol phosphate), EC 4.2.1.20
   C-(3-Indolyl)-glycerol 3-phosphate + L-serine -> Glyceraldehyde 3-phosphate + H2O + L-tryptophan  (cytosol)
   Genes: 1053196.3.2783_10.peg or 1053196.3.2784_11.peg

8. (1S,2R)-1-C-(indol-3-yl)glycerol 3-phosphate, EC 4.2.1.20
   C-(3-Indolyl)-glycerol 3-phosphate <-> Glyceraldehyde 3-phosphate + Indole  (cytosol)
   Genes: (IES_RS19520 and IES_RS19515) or IES_RS03870

9. tryptophan synthase (indole), EC 4.2.1.122, 4.2.1.20
   Indole + L-serine -> H2O + L-tryptophan  (cytosol)
   Genes: (IES_RS19520 and IES_RS19515) or IES_RS03870

10. Tryptophan 2-monooxygenase, EC 1.13.12.3
   O2 + L-tryptophan -> CO2 + H2O + Indole-3-acetamide  (cytosol)
   Genes: IES_RS15950 or IES_RS16455

11. L-Tryptophan:Oxygen 2, 3-Oxidoreductase (Decyclizing), EC 1.13.11.11, 1.13.11.52
   O2 + L-tryptophan -> N-formyl-L-kynurenine  (cytosol)
   Genes: (IES_RS21315 or WP_000661957.1) or (IES_RS21315 or WP_000661957.1)

12. N-Formyl-L-Kynurenine Amidohydrolase, EC 3.5.1.9
   N-formyl-L-kynurenine + H2O -> L-kynurenine + Formate + H+  (cytosol)
   Genes: IES_RS21320

13. anthranilate synthase 2, EC 4.1.3.27
   chorismate + Ammonium -> anthranilate + H2O + H+ + Pyruvate  (cytosol)
   Genes: (IES_RS19540 and IES_RS19545) or (IES_RS29180 or WP_000312640.1)

14. 5-(2-Formylethyl)-4,6-dihydroxypicolinate: NADP+ Oxidoreductase
   5-(beta-Formylethyl)-4,6-dihydroxypicolinate + H2O + NADP+ <-> 5-(beta-Carboxyethyl)-4,6-dihydroxypicolinate + 2 H+ + NADPH  (cytosol)
   Genes: IES_RS28830 or WP_000414843.1 or WP_000726549.1 or IES_RS07315

15. 5-(2-Formylethyl)-4,6-dihydroxypicolinate: NAD+ Oxidoreductase
   5-(beta-Formylethyl)-4,6-dihydroxypicolinate + H2O + NAD+ <-> 5-(beta-Carboxyethyl)-4,6-dihydroxypicolinate + 2 H+ + NADH  (cytosol)
   Genes: WP_000414843.1 or WP_000726549.1 or IES_RS07315 or IES_RS28830

16. 3-Hydroxy-L-glutamate 1-carboxy-lyase
   3-Hydroxy-L-glutamate + H+ <-> 4-Amino-3-hydroxybutanoate + CO2  (cytosol)
   Genes: IES_RS27660 or WP_000747522.1

17. 3-Hydroxy-L-Kynurenine Hydrolase, EC 3.7.1.3
   H2O + 3-hydroxy-L-kynurenine -> 3-hydroxyanthranilate + L-alanine  (cytosol)
   Genes: WP_000276291.1 or IES_RS21325

18. Catalase, EC 1.11.1.6
   2 3-hydroxyanthranilate + 4 O2 -> Cinnavalininate + 2 Hydrogen peroxide + 4 H+ + 2 superoxide  (cytosol)
   Genes: IES_RS22670 or WP_001069180.1 or WP_001005108.1 or IES_RS26635 or IES_RS20000

19. Picolinic Acid Decarboxylase, EC 4.1.1.45
   cis,cis-2-amino-3-(3-oxoprop-1-enyl)but-2-enedioate + H+ -> 2-aminomuconate 6-semialdehyde(1-) + CO2  (cytosol)
   Genes: WP_000108802.1

20. serotonin O-methyltransferase
   5-Methyltetrahydrofolate + Serotonin <-> 5-Methoxytryptamine + H+ + 5,6,7,8-Tetrahydrofolate  (cytosol)
   Genes: WP_000444386.1 or IES_RS19680

Subsystem: Tryptophan metabolism